AGORA2 Salmonella enterica subsp enterica serovar Choleraesuis str: Reactions with no subsystem
Organism: Salmonella enterica subsp enterica serovar Choleraesuis str
32 reactions and 22 genes.

1. ATP synthase (four protons for one ATP), periplasmatic
   ADP [cytosol] + 4 H+ [periplasm] + phosphate [cytosol] → ATP [cytosol] + H2O [cytosol] + 3 H+ [cytosol]

2. cytochrome oxidase bd (ubiquinol-8: 2 protons), periplasmatic
   2 H+ [cytosol] + 0.5 O2 [cytosol] + Ubiquinol-8 [cytosol] → H2O [cytosol] + 2 H+ [periplasm] + Ubiquinone-8 [cytosol]

3. formate dehydrogenase (quinone-8: 2 protons), periplasmatic
   Formate [cytosol] + 3 H+ [cytosol] + Ubiquinone-8 [cytosol] → CO2 [cytosol] + 2 H+ [periplasm] + Ubiquinol-8 [cytosol]

4. Fe2 NAD oxidoreductase
   2 Fe2+ + H+ + NAD+ ⇌ 2 Fe3+ + NADH  (cytosol)
   Genes: SEEC0708_RS14970
   MetaNetX MNXR7459

5. bio1
   0.0079397 10-Formyltetrahydrofolate + 0.0079397 2-Demethylmenaquinone 8 + 0.0079397 5-Methyltetrahydrofolate + 0.0079397 acyl carrier protein + 0.0018061 Peptidoglycan polymer (n subunits) + 0.0079397 Adenosylcobalamin + 0.26756 L-alanine + 0.0079397 S-Adenosyl-L-methionine + 0.1934 L-arginine + 0.14833 L-asparagine + 0.14833 L-aspartate + 41.2914 ATP + 0.0079397 calcium(2+) + 0.0079397 Chloride + 0.0085871 cardiolipin (tetraoctadecanoyl, n-C18:0) + 0.0085871 cardiolipin (14-methyl-hexadecanoyl, anteiso-C17) + 0.0085871 cardiolipin (15-methyl-hexadecanoyl, iso-C17) + 0.0079397 CoA + 0.0079397 Co2+ + 0.025039 core oligosaccharide lipid A + 0.026124 CTP + 0.0079397 Cu2+ + 0.056954 L-cysteine + 0.012872 dATP + 0.014001 dCTP + 0.014001 dGTP + DNA replication + 0.012872 dTTP + 0.0079397 FAD + 0.0079397 Fe2+ + 0.0079397 Fe3+ + 0.261 L-glutamine + 0.261 L-glutamate + 0.40933 Glycine + 0.0079397 Reduced glutathione + 0.042403 GTP + 41.257 H+ + 0.081948 L-histidine + 0.27043 L-isoleucine + 0.0079397 potassium + 0.02504 KDO(2)-lipid IV(A) with laurate + 0.34746 L-leucine + 0.3237 L-lysine + 0.1135 L-methionine + 0.0079397 magnesium + 0.0079397 Mn2+ + 0.0079397 Menaquinone 8 + 0.0079397 NAD+ + 0.0079397 NADP+ + 0.0085871 phosphatidylethanolamine (dioctadecanoyl, n-C18:0) + 0.0085871 Phosphatidylethanolamine (14-methyl-hexadecanoyl, anteiso-C17) + 0.0085871 Phosphatidylethanolamine (15-methyl-hexadecanoyl, iso-C17) + 0.0085871 Phosphatidylglycerol (dioctadecanoyl, n-C18:0) + 0.0085871 Phosphatidylglycerol (14-methyl-hexadecanoyl, anteiso-C17) + 0.0085871 Phosphatidylglycerol (15-methyl-hexadecanoyl, iso-C17) + 0.17619 L-phenylalanine + 0.0079397 Protoheme + 0.16103 L-proline + Protein biosynthesis + 0.0079397 Putrescine + 0.0079397 Pyridoxal 5-phosphate + 0.0079397 Ubiquinone-8 + 0.0079397 Riboflavin + RNA transcription + 0.21675 L-serine + 0.0079397 Siroheme + 0.0079397 sulfate + 0.0079397 Spermidine + 0.0079397 5,6,7,8-Tetrahydrofolate + 0.0079397 Thiamine diphosphate + 0.18684 L-threonine + 0.054496 L-tryptophan + 0.11104 L-tyrosine + 0.0018061 Undecaprenyl diphosphate + 0.028225 UTP + 0.30772 L-valine + 0.0079397 Zinc → 0.0072242 Peptidoglycan polymer (n-1 subunits) + 41.257 ADP + 0.0079397 apoprotein + Produced biomass + 0.0079397 Cobinamide + 0.0079397 5,6-Dimethylbenzimidazole + 45.354 H2O + 41.2491 phosphate + 0.18489 Diphosphate  (cytosol)

6. flavin reductase (NAD), EC 1.5.1.36, 1.5.1.41
   H+ + NADH + Riboflavin → NAD+ + Reduced riboflavin  (cytosol)
   Genes: SEEC0708_RS16625
   MetaNetX MNXR82867

7. frdo, EC 1.18.1.2
   Reduced ferredoxin + NADP+ → Oxidized ferredoxin + H+ + NADPH  (cytosol)
   Genes: SEEC0708_RS22015 or WP_000796303.1

8. hydrogenase (ubiquinone-8: 2 protons), periplasmatic
   Hydrogen [cytosol] + 2 H+ [cytosol] + Ubiquinone-8 [cytosol] → 2 H+ [periplasm] + Ubiquinol-8 [cytosol]

9. NADH dehydrogenase (ubiquinone-8 ), EC 1.6.5.3
   H+ + NADH + Ubiquinone-8 → NAD+ + Ubiquinol-8  (cytosol)
   Genes: WP_000211053.1 or SEEC0708_RS13165
   MetaNetX MNXR83430

10. NADH dehydrogenase (ubiquinone-8 & 3.5 protons), periplasmatic
   4.5 H+ [cytosol] + NADH [cytosol] + Ubiquinone-8 [cytosol] → 3.5 H+ [periplasm] + NAD+ [cytosol] + Ubiquinol-8 [cytosol]

11. Nitrate reductase (Ubiquinol-8), periplasmatic
   2 H+ [cytosol] + Nitrate [cytosol] + Ubiquinol-8 [cytosol] → H2O [cytosol] + 2 H+ [periplasm] + Nitrite [cytosol] + Ubiquinone-8 [cytosol]

12. Cytochrome c nitrite reductase, EC 1.7.2.2
   6 Ferricytochrome c + 2 H2O + Ammonium ⇌ 6 Ferrocytochrome C + 8 H+ + Nitrite  (cytosol)
   Genes: SEEC0708_RS21055
   MetaNetX MNXR93873

13. Respiratory nitrate reductase, periplasmic (Ubiquinol), periplasmatic
   Nitrate [periplasm] + Ubiquinol-8 [cytosol] → H2O [periplasm] + Nitrite [periplasm] + Ubiquinone-8 [cytosol]

14. Ammonia-forming cytochrome c nitrite reductase, periplasmic (Menaquinol), periplasmatic
   2 H+ [periplasm] + 3 Menaquinol 8 [cytosol] + Nitrite [periplasm] → 2 H2O [periplasm] + 3 Menaquinone 8 [cytosol] + Ammonium [periplasm]

15. Hydrogenase (menaquinone8: 2 protons), periplasmatic
   Hydrogen [cytosol] + 2 H+ [cytosol] + Menaquinone 8 [cytosol] → 2 H+ [periplasm] + Menaquinol 8 [cytosol]

16. Cytochrome oxidase, proton pump (Menaquinol), periplasmatic
   4 H+ [cytosol] + Menaquinol 8 [cytosol] + 0.5 O2 [cytosol] → H2O [cytosol] + 4 H+ [periplasm] + Menaquinone 8 [cytosol]

17. NADH dehydrogenase (menaquinone-8 & 0 protons), EC 1.6.5.3
   H+ + Menaquinone 8 + NADH → Menaquinol 8 + NAD+  (cytosol)
   Genes: WP_000211053.1 or SEEC0708_RS13165
   MetaNetX MNXR83428

18. cytochrome oxidase bd (menaquinol-8: 2 protons), periplasmatic
   2 H+ [cytosol] + Menaquinol 8 [cytosol] + 0.5 O2 [cytosol] → H2O [cytosol] + 2 H+ [periplasm] + Menaquinone 8 [cytosol]

19. Dimethyl sulfoxide reductase (Menaquinol 8), EC 1.8.5.3
   Dimethyl sulfoxide + Menaquinol 8 → Dimethyl sulfide + H2O + Menaquinone 8  (cytosol)
   Genes: (SEEC0708_RS14445 or SEEC0708_RS20910 or SEEC0708_RS06275) and (SEEC0708_RS20905 or SEEC0708_RS06280) and (SEEC0708_RS20900 or SEEC0708_RS06285 or SEEC0708_RS14435)
   MetaNetX MNXR26703

20. Dimethyl sulfoxide reductase (Menaquinol), periplasmatic
   Dimethyl sulfoxide [periplasm] + Menaquinol 8 [cytosol] → Dimethyl sulfide [periplasm] + H2O [periplasm] + Menaquinone 8 [cytosol]

21. Nitrate reductase (Menaquinol-8), periplasmatic
   2 H+ [cytosol] + Menaquinol 8 [cytosol] + Nitrate [cytosol] → H2O [cytosol] + 2 H+ [periplasm] + Menaquinone 8 [cytosol] + Nitrite [cytosol]

22. Respiratory nitrate reductase, periplasmic (Menaquinol), periplasmatic
   Menaquinol 8 [cytosol] + Nitrate [periplasm] → H2O [periplasm] + Menaquinone 8 [cytosol] + Nitrite [periplasm]

23. Ammonia-forming cytochrome c nitrite reductase, periplasmic (Ubiquinol), periplasmatic
   2 H+ [periplasm] + Nitrite [periplasm] + 3 Ubiquinol-8 [cytosol] → 2 H2O [periplasm] + Ammonium [periplasm] + 3 Ubiquinone-8 [cytosol]

24. Trimethylamine N-oxide reductase (menaquinol 8), EC 1.6.6.9
   H+ + Menaquinol 8 + Trimethylamine N-oxide → H2O + Menaquinone 8 + trimethylamine  (cytosol)
   Genes: (SEEC0708_RS14435 or SEEC0708_RS06285 or SEEC0708_RS20900) and (SEEC0708_RS20905 or SEEC0708_RS06280) and (SEEC0708_RS06275 or SEEC0708_RS14445 or SEEC0708_RS20910)
   MetaNetX MNXR26708

25. Trimethylamine N-oxide reductase menaquinol 8 (extracellular) irreversible, periplasmatic
   H+ [periplasm] + Menaquinol 8 [cytosol] + Trimethylamine N-oxide [periplasm] → H2O [periplasm] + Menaquinone 8 [cytosol] + trimethylamine [periplasm]

26. Trimethylamine N-oxide reductase demethylmenaquinol 8 (extracellular), periplasmatic
   2-Demethylmenaquinol 8 [cytosol] + H+ [periplasm] + Trimethylamine N-oxide [periplasm] ⇌ 2-Demethylmenaquinone 8 [cytosol] + H2O [periplasm] + trimethylamine [periplasm]

27. Hydrogenase (Demethylmenaquinone-8: 2 protons), EC 1.12.99.6
   2-Demethylmenaquinone 8 + Hydrogen → 2-Demethylmenaquinol 8  (cytosol)
   Genes: (SEEC0708_RS03485 or SEEC0708_RS10250 or SEEC0708_RS11510) and (SEEC0708_RS10245 or SEEC0708_RS03500 or SEEC0708_RS11515)
   MetaNetX MNXR69268

28. Dimethyl sulfoxide reductase (Demethylmenaquinol 8), EC 1.8.5.3
   2-Demethylmenaquinol 8 + Dimethyl sulfoxide → 2-Demethylmenaquinone 8 + Dimethyl sulfide + H2O  (cytosol)
   Genes: (SEEC0708_RS06280 or SEEC0708_RS20905) and (SEEC0708_RS20910 or SEEC0708_RS14445 or SEEC0708_RS06275) and (SEEC0708_RS06285 or SEEC0708_RS20900 or SEEC0708_RS14435)
   MetaNetX MNXR26772

29. NADH dehydrogenase (demethylmenaquinone-8 & 0 protons), EC 1.6.5.3
   2-Demethylmenaquinone 8 + H+ + NADH → 2-Demethylmenaquinol 8 + NAD+  (cytosol)
   Genes: SEEC0708_RS13165 or WP_000211053.1
   MetaNetX MNXR26765

30. Dimethyl sulfoxide reductase (2-demethylmenaquinone), periplasmatic
   2-Demethylmenaquinol 8 [cytosol] + Dimethyl sulfoxide [periplasm] → 2-Demethylmenaquinone 8 [cytosol] + Dimethyl sulfide [periplasm] + H2O [periplasm]

31. Trimethylamine N-oxide reductase (demethylmenaquinol 8), EC 1.6.6.9
   2-Demethylmenaquinol 8 + H+ + Trimethylamine N-oxide → 2-Demethylmenaquinone 8 + H2O + trimethylamine  (cytosol)
   Genes: (SEEC0708_RS06275 or SEEC0708_RS14445 or SEEC0708_RS20910) and (SEEC0708_RS06280 or SEEC0708_RS20905) and (SEEC0708_RS14435 or SEEC0708_RS20900 or SEEC0708_RS06285)
   MetaNetX MNXR26771

32. sn-glycerol 3-phosphate:quinone oxidoreductase
   Glycerol 3-phosphate + Chinone ⇌ Dihydroxyacetone phosphate + Hydroquinone  (cytosol)
   Genes: WP_000448180.1

Genes: SEEC0708_RS14445, SEEC0708_RS20910, SEEC0708_RS06275, SEEC0708_RS20905, SEEC0708_RS06280, SEEC0708_RS20900, SEEC0708_RS06285, SEEC0708_RS14435, SEEC0708_RS14970, SEEC0708_RS16625, SEEC0708_RS22015, WP_000796303.1, SEEC0708_RS03485, SEEC0708_RS10250, SEEC0708_RS11510, SEEC0708_RS10245, SEEC0708_RS03500, SEEC0708_RS11515, WP_000211053.1, SEEC0708_RS13165, SEEC0708_RS21055, WP_000448180.1